Pathway: Carbapenem biosynthesis - Burkholderia thailandensis 2002721723
KEGG pathway btq00332
Organism: Burkholderia thailandensis 2002721723 (Prokaryotes > Bacteria > Betaproteobacteria > Burkholderia)
Derived from the reference map by orthology, which does not show that the pathway is active here.
Class: Metabolism > Biosynthesis of other secondary metabolites

[Reactions]
* L-Glutamate => L-Glutamyl 5-phosphate. ATP + L-Glutamate <=> ADP + L-Glutamyl 5-phosphate (R00239, EC 2.7.2.11). Catalysed by glutamate 5-kinase: proB (BTQ_2785).
* L-Glutamyl 5-phosphate => L-Glutamate 5-semialdehyde. L-Glutamate 5-semialdehyde + Orthophosphate + NADP+ <=> L-Glutamyl 5-phosphate + NADPH + H+ (R03313, EC 1.2.1.41). Catalysed by glutamate-5-semialdehyde dehydrogenase: proA (BTQ_2717).
